SRR9220676.asm1 (Gibbons-Lab/2021_microbiome_course_data): Metabolite Repair
Organism: an organism or community that the file does not name
8 reactions and 2 genes.
The model file names no subsystems; reactions are grouped by the subsystem or pathway that their identifiers have in BiGG, VMH, KEGG or MetaCyc, so a group may be only a fragment of its pathway.

1. NADH hydratase (NADHHR)
   H2O + NADH => (R)-NADHX  (cytosol)
   Genes: k141_102_74 (can also be spontaneous)

2. NADHX epimerase (NADHXE)
   Adenosine 5'-(3-{5-[(2S)-5-carbamoyl-2-hydroxy-3,4-dihydropyridin-1-yl]-5-deoxy-?-D-ribofuranosyl} dihydrogen diphosphate) <=> (R)-NADHX  (cytosol)
   Genes: k141_123_544

3. NADH hydratase (NADHHS)
   H2O + NADH => Adenosine 5'-(3-{5-[(2S)-5-carbamoyl-2-hydroxy-3,4-dihydropyridin-1-yl]-5-deoxy-?-D-ribofuranosyl} dihydrogen diphosphate)  (cytosol)
   Genes: k141_102_74 (can also be spontaneous)

4. NADHX dehydratase (NADHXD)
   ADP + Adenosine 5'-(3-{5-[(2S)-5-carbamoyl-2-hydroxy-3,4-dihydropyridin-1-yl]-5-deoxy-?-D-ribofuranosyl} dihydrogen diphosphate) => AMP + H+ + NADH + Phosphate  (cytosol)
   Genes: k141_123_544

5. NADPH hydratase (NADPHHR)
   H2O + NADPH => (R)-NADPHX  (cytosol)
   Genes: k141_102_74 (can also be spontaneous)

6. NADPHX epimerase (NADPHXE)
   (R)-NADPHX <=> (S)-NADPHX  (cytosol)
   Genes: k141_123_544

7. NADPHX dehydratase (NADPHXD)
   ADP + (S)-NADPHX => AMP + H+ + NADPH + Phosphate  (cytosol)
   Genes: k141_123_544

8. NADPH hydratase (NADPHHS)
   H2O + NADPH => (S)-NADPHX  (cytosol)
   Genes: k141_102_74 (can also be spontaneous)